# Cardiolipin Biosynthesis CL(i-12:0/16:0/i-22:0/24:0) (SMP0686440)

Organism: Rattus norvegicus
Category: Metabolite Pathway / Metabolic
Propagated by homology from SMP0235377

## Summary
Cardiolipin (CL) is an important component of the inner mitochondrial membrane where it constitutes about 20% of the total lipid composition. It is essential for the optimal function of numerous enzymes that are involved in mitochondrial energy metabolism (Wikipedia). Cardiolipin biosynthesis occurs mainly in the mitochondria, but there also exists an alternative synthesis route for CDP-diacylglycerol that takes place in the endoplasmic reticulum. This second route may supplement this pathway. All membrane-localized enzymes are coloured dark green in the image. First, dihydroxyacetone phosphate (or glycerone phosphate) from glycolysis is used by the cytosolic enzyme glycerol-3-phosphate dehydrogenase [NAD(+)] to synthesize sn-glycerol 3-phosphate. Second, the mitochondrial outer membrane enzyme glycerol-3-phosphate acyltransferase esterifies an acyl-group to the sn-1 position of sn-glycerol 3-phosphate to form 1-acyl-sn-glycerol 3-phosphate (lysophosphatidic acid or LPA). Third, the enzyme 1-acyl-sn-glycerol-3-phosphate acyltransferase converts LPA into phosphatidic acid (PA or 1,2-diacyl-sn-glycerol 3-phosphate) by esterifying an acyl-group to the sn-2 position of the glycerol backbone. PA is then transferred to the inner mitochondrial membrane to continue cardiolipin synthesis. Fourth, magnesium-dependent phosphatidate cytidylyltransferase catalyzes the conversion of PA into CDP-diacylglycerol. Fifth, CDP-diacylglycerol--glycerol-3-phosphate 3-phosphatidyltransferase synthesizes phosphatidylglycerophosphate (PGP). Sixth, phosphatidylglycerophosphatase and protein-tyrosine phosphatase dephosphorylates PGP to form phosphatidylglycerol (PG). Last, cardiolipin synthase catalyzes the synthesis of cardiolipin by transferring a phosphatidyl group from a second CDP-diacylglycerol to PG. It requires a divalent metal cation cofactor.

## References
PMID 15057822, PMID 22673903, PMID 15489334, PMID 15632090